Pantothenate and CoA biosynthesis - Curtobacterium sp. 458
KEGG pathway curb00770
Organism: Curtobacterium sp. 458 (Prokaryotes > Bacteria > Actinomycetota > Curtobacterium)
Derived from the reference map by orthology, which does not show that the pathway is active here.
Only part of this genome's gene assignments is listed here.
Class: Metabolism > Metabolism of cofactors and vitamins

Reactions
- Pantetheine 4'-phosphate <=> Dephospho-CoA. ATP + Pantetheine 4'-phosphate <=> Diphosphate + Dephospho-CoA (R03035, EC 2.7.7.3). Catalysed by pantetheine-phosphate adenylyltransferase: coaD (QPJ90_12015).
- Pantothenate => D-4'-Phosphopantothenate. ATP + Pantothenate <=> ADP + D-4'-Phosphopantothenate (R03018, EC 2.7.1.33). Catalysed by type I pantothenate kinase: coaA (QPJ90_06355).
- Pyruvate => (S)-2-Acetolactate. (S)-2-Acetolactate + CO2 <=> 2 Pyruvate (R00226, EC 2.2.1.6). Catalysed by acetolactate synthase I/III small subunit: ilvN (QPJ90_11740).
- Pantetheine => Pantetheine 4'-phosphate. ATP + Pantetheine <=> ADP + Pantetheine 4'-phosphate (R02971, EC 2.7.1.33). Catalysed by type I pantothenate kinase: coaA.
- N-((R)-Pantothenoyl)-L-cysteine => (R)-4'-Phosphopantothenoyl-L-cysteine. ATP + N-((R)-Pantothenoyl)-L-cysteine <=> ADP + (R)-4'-Phosphopantothenoyl-L-cysteine (R04391, EC 2.7.1.33). Catalysed by type I pantothenate kinase: coaA.
